SRR9275277.asm1 (Gibbons-Lab/2021_microbiome_course_data): Glyoxylate and dicarboxylate metabolism
Organism: an organism or community that the file does not name
3 reactions and 4 genes.
The model file names no subsystems; reactions are grouped by the subsystem or pathway that their identifiers have in BiGG, VMH, KEGG or MetaCyc, so a group may be only a fragment of its pathway.

1. 2-dehydro-3-deoxy-phosphogluconate aldolase, EC 4.1.3.16, 4.1.3.42
   4 Hydroxy 2 oxoglutarate ⇌ Glyoxylate + Pyruvate  (cytosol)
   Genes: k141_31_84

2. Glyoxylate oxidase
   Glyoxylate + H2O + NAD+ → 2 H+ + NADH + Oxalate  (cytosol)
   Genes: k141_26_42

3. (3R)-3-Hydroxybutanoyl-CoA hydro-lyase, EC 4.2.1.55
   (R)-3-Hydroxybutyryl-CoA ⇌ Crotonoyl-CoA + H2O  (cytosol)
   Genes: k141_10_35 or k141_46_41